Cardiolipin Biosynthesis CL(14:0/14:0/20:1(11Z)/22:1(13Z)) (SMP0096287, PW097310)

Organism: Drosophila melanogaster
Category: Metabolic

Summary:
Cardiolipin (CL) is an important component of the inner mitochondrial membrane where it constitutes about 20% of the total lipid composition. It is essential for the optimal function of numerous enzymes that are involved in mitochondrial energy metabolism (Wikipedia). Cardiolipin biosynthesis occurs mainly in the mitochondria, but there also exists an alternative synthesis route for CDP-diacylglycerol that takes place in the endoplasmic reticulum. This second route may supplement this pathway. All membrane-localized enzymes are coloured dark green in the image. First, dihydroxyacetone phosphate (or glycerone phosphate) from glycolysis is used by the cytosolic enzyme glycerol-3-phosphate dehydrogenase [NAD(+)] to synthesize sn-glycerol 3-phosphate. Second, the mitochondrial outer membrane enzyme glycerol-3-phosphate acyltransferase esterifies an acyl-group to the sn-1 position of sn-glycerol 3-phosphate to form 1-acyl-sn-glycerol 3-phosphate (lysophosphatidic acid or LPA). Third, the enzyme 1-acyl-sn-glycerol-3-phosphate acyltransferase converts LPA into phosphatidic acid (PA or 1,2-diacyl-sn-glycerol 3-phosphate) by esterifying an acyl-group to the sn-2 position of the glycerol backbone. PA is then transferred to the inner mitochondrial membrane to continue cardiolipin synthesis. Fourth, magnesium-dependent phosphatidate cytidylyltransferase catalyzes the conversion of PA into CDP-diacylglycerol. Fifth, CDP-diacylglycerol--glycerol-3-phosphate 3-phosphatidyltransferase synthesizes phosphatidylglycerophosphate (PGP). Sixth, phosphatidylglycerophosphatase and protein-tyrosine phosphatase dephosphorylates PGP to form phosphatidylglycerol (PG). Last, cardiolipin synthase catalyzes the synthesis of cardiolipin by transferring a phosphatidyl group from a second CDP-diacylglycerol to PG. It requires a divalent metal cation cofactor.

Reactions and transport:
1. NADH + Dihydroxyacetone phosphate + Hydrogen Ion => NAD + Glycerol 3-phosphate; enzyme: Glycerol-3-phosphate dehydrogenase [NAD(+)], cytoplasmic (Gpdh)
2. Tetradecanoyl-CoA + Glycerol 3-phosphate => Coenzyme A + LPA(14:0/0:0); enzyme: BcDNA.GH07066 (mino)
3. LPA(14:0/0:0) + Tetradecanoyl-CoA => Coenzyme A + PA(14:0/14:0); enzyme: 1-acyl-sn-glycerol-3-phosphate acyltransferase (Agpat1)
4. Transport: PA(14:0/14:0) [Mitochondrial Outer Membrane] => PA(14:0/14:0) [Mitochondrial Inner Membrane]
5. PA(14:0/14:0) + Cytidine triphosphate => CDP-DG(14:0/14:0) + Pyrophosphate; enzyme: Phosphatidate cytidylyltransferase (CdsA-RA); EC 2.7.7.41
6. CDP-DG(14:0/14:0) + Glycerol 3-phosphate => Cytidine monophosphate + PGP(14:0/14:0); enzyme: CDP-diacylglycerol--glycerol-3-phosphate 3-phosphatidyltransferase (PL D); EC 2.7.8.5
7. Water + PGP(14:0/14:0) => PG(14:0/14:0) + Phosphate; enzyme: Phosphatidylglycerophosphatase and protein-tyrosine phosphatase 1 (PTPMT1)
8. PG(14:0/14:0) + CDP-DG(20:1(11Z)/22:1(13Z)) => Cytidine monophosphate + CL(14:0/14:0/20:1(11Z)/22:1(13Z)); enzyme: Probable cardiolipin synthase (CMP-forming) (CLS)

Linked pathways:
Glycolysis via Dihydroxyacetone phosphate

Proteins:
Phosphatidate cytidylyltransferase (CdsA-RA, B6IDT4); BcDNA.GH07066 (mino, Q9Y137); 1-acyl-sn-glycerol-3-phosphate acyltransferase (Agpat1, Q9VYJ4); Glycerol-3-phosphate dehydrogenase [NAD(+)], cytoplasmic (Gpdh, Q9VML0); CDP-diacylglycerol--glycerol-3-phosphate 3-phosphatidyltransferase (PL D, Q9VE36); Phosphatidylglycerophosphatase and protein-tyrosine phosphatase 1 (PTPMT1, Q9VCI6); Probable cardiolipin synthase (CMP-forming) (CLS, Q9VBN4)

Metabolites:
CDP-DG(14:0/14:0); CDP-DG(20:1(11Z)/22:1(13Z)); CL(14:0/14:0/20:1(11Z)/22:1(13Z)); Coenzyme A; Cytidine monophosphate; Cytidine triphosphate; Dihydroxyacetone phosphate; Glycerol 3-phosphate; Hydrogen Ion; LPA(14:0/0:0); NAD; NADH; PA(14:0/14:0); PG(14:0/14:0); PGP(14:0/14:0); Phosphate; Pyrophosphate; Tetradecanoyl-CoA; Water